553207.3 (emmamglass/ProbioticsAndWomensHealth): D-Glutamine and D-glutamate metabolism
Organism: Corynebacterium matruchotii ATCC 14266
3 reactions and 4 genes.
The model file names no subsystems; reactions are grouped by the subsystem or pathway that their identifiers have in BiGG, VMH, KEGG or MetaCyc, so a group may be only a fragment of its pathway.
Gene identifiers with a prefix, such as cmv:CMUST_12500, appear to be sequence matches in KEGG and can belong to other species.

- L-Glutamate ⇌ D-Glutamate in the cytosol. Glutamate Racemase (EC 5.1.1.3), encoded by cmv:CMUST_12500.
- UDP-N-acetylmuramoyl-L-alanine + ATP + D-Glutamate → UDP-N-acetylmuramoyl-L-alanyl-D-glutamate + ADP + Phosphate + H+ in the cytosol. UDP-N-acetylmuramoyl-L-alanine:D-glutamate ligase(ADP-forming) (EC 6.3.2.9), encoded by cvt:B843_08965.
- UDP-MurNAc + ATP + L-Alanine → UDP-N-acetylmuramoyl-L-alanine + ADP + Phosphate + H+ in the cytosol. UDP-N-acetylmuramate:L-alanine ligase (ADP-forming) (EC 6.3.2.8), encoded by cvt:B843_08950 or mcub:MCBB_0436.

Genes: cmv:CMUST_12500, cvt:B843_08950, mcub:MCBB_0436, cvt:B843_08965